One subsystem of AGORA2 Staphylococcus lugdunensis M23590, a genome-scale metabolic model of Staphylococcus lugdunensis M23590, version 2.01: 10 reactions and 11 genes.

1. 2 dehydropantoate formaldehyde lyase 3 methyl 2 oxobutanoate forming
   2-Dehydropantoate <-> 3-methyl-2-oxobutanoate + formaldehyde  (cytosol)
   Genes: HMPREF0790_RS03535

2. acyl-carrier protein synthase, EC 2.7.8.7
   apoprotein + CoA -> acyl carrier protein + H+ + adenosine 3,5-bismonophosphate(4-)  (cytosol)
   Genes: HMPREF0790_RS10755 or (WP_037543321.1 or HMPREF0790_RS08395)

3. 2-dehydropantoate 2-reductase, EC 1.1.1.169
   2-Dehydropantoate + H+ + NADPH -> NADP+ + (R)-Pantoate  (cytosol)
   Genes: 525377.3.1491.peg or 525377.3.1923.peg

4. Pantothenate Kinase, EC 2.7.1.33
   ATP + (R)-Pantothenate -> D-4-Phosphopantothenate + ADP + H+  (cytosol)
   Genes: 525377.3.2198_8.peg

5. Phosphopantothenate-Cysteine Ligase, EC 6.3.2.-, 6.3.2.5
   D-4-Phosphopantothenate + ATP + L-cysteine -> N-((R)-4-Phosphopantothenoyl)-L-cysteine + AMP + H+ + Diphosphate  (cytosol)
   Genes: HMPREF0790_RS03005

6. Phosphopantothenoylcysteine Decarboxylase, EC 4.1.1.36
   N-((R)-4-Phosphopantothenoyl)-L-cysteine + H+ -> CO2 + Pantetheine 4-phosphate  (cytosol)
   Genes: 525377.3.624.peg

7. Phosphopantetheine Adenylyltransferase (Ec 2.7.7.3)
   ATP + H+ + Pantetheine 4-phosphate -> Dephospho-CoA + Diphosphate  (cytosol)
   Genes: 525377.3.681_15.peg

8. Dephospho Coenzyme A Kinase, EC 2.7.1.24
   ATP + Dephospho-CoA -> ADP + CoA + H+  (cytosol)
   Genes: 525377.3.177_12.peg

9. ATP:Pantothenate 4-Phosphotransferase, EC 2.7.1.33
   ATP + pantetheine <-> ADP + H+ + Pantetheine 4-phosphate  (cytosol)
   Genes: 525377.3.2198_8.peg

10. (R)-4-Phosphopantothenate:L-Cysteine Ligase Ec:6.3.2.5
   D-4-Phosphopantothenate + CTP + L-cysteine -> N-((R)-4-Phosphopantothenoyl)-L-cysteine + CMP + H+ + Diphosphate  (cytosol)
   Genes: 525377.3.624.peg

Subsystem: CoA synthesis